One subsystem of AGORA2 Streptococcus agalactiae SS1014, a genome-scale metabolic model of Streptococcus agalactiae SS1014, version 2.01: 17 reactions and 18 genes.

1. O3-Acetyl-L-serine acetate-lyase (adding 3,4-dihydroxypyridin-1-yl)
   3,4-Dihydroxypyridine + O-Acetyl-L-serine <-> 3-(3,4-Dihydroxypyridin-1-yl)-L-alanine + Acetate + 2 H+  (cytosol)
   Genes: GBS1014_RS04075 or WP_000262516.1

2. aspartate kinase, irreversible
   L-aspartate + ATP -> 4-Phospho-L-aspartate + ADP  (cytosol)
   Genes: 1266070.3.338.peg

3. aspartate-semialdehyde dehydrogenase, EC 1.2.1.11
   L-Aspartate 4-semialdehyde + NADP+ + phosphate <-> 4-Phospho-L-aspartate + H+ + NADPH  (cytosol)
   Genes: 1266070.3.1015_2.peg

4. choline dehydrogenase, EC 1.1.1.-, 1.1.1.1
   Choline + NAD+ -> betaine aldehyde + H+ + NADH  (cytosol)
   Genes: QOR44_RS07990 or GBS1014_RS09025 or GBS1014_RS09020

5. glycine cleavage complex, EC 2.1.2.10
   S-Aminomethyldihydrolipoylprotein + 5,6,7,8-Tetrahydrofolate -> Dihydrolipolprotein + 5,10-Methylenetetrahydrofolate + Ammonium  (cytosol)
   Genes: WP_000685111.1 or GBS1014_RS09150

6. Glycine Hydroxymethyltransferase, Reversible, EC 2.1.2.1
   L-serine + 5,6,7,8-Tetrahydrofolate <-> Glycine + H2O + 5,10-Methylenetetrahydrofolate  (cytosol)
   Genes: 1266070.3.1034.peg

7. Threonine Aldolase, EC 4.1.2.5
   L-threonine <-> Acetaldehyde + Glycine  (cytosol)
   Genes: 1266070.3.1633.peg

8. glycerate dehydrogenase, EC 1.1.1.29
   H+ + 3-hydroxypyruvate + NADH <-> D-glycerate + NAD+  (cytosol)
   Genes: GBS1014_RS01410 or GBS1014_RS01410 or GBS1014_RS01410

9. Glycerate dehydrogenase (NADP), EC 1.1.1.79, 1.1.1.81
   H+ + 3-hydroxypyruvate + NADPH <-> D-glycerate + NADP+  (cytosol)
   Genes: GBS1014_RS01410 or GBS1014_RS01410

10. homoserine dehydrogenase (NADH), EC 1.1.1.3
   L-homoserine + NAD+ <-> L-Aspartate 4-semialdehyde + H+ + NADH  (cytosol)
   Genes: 1266070.3.1079.peg

11. homoserine dehydrogenase (NADPH), EC 1.1.1.3
   L-homoserine + NADP+ <-> L-Aspartate 4-semialdehyde + H+ + NADPH  (cytosol)
   Genes: 1266070.3.1079.peg

12. homoserine kinase, EC 2.7.1.39
   ATP + L-homoserine -> ADP + H+ + O-phosphonato-L-homoserine(2-)  (cytosol)
   Genes: 1266070.3.1078_6.peg

13. Threonine Synthase, EC 4.2.3.1
   H2O + O-phosphonato-L-homoserine(2-) -> phosphate + L-threonine  (cytosol)
   Genes: 1266070.3.57.peg

14. L-Threonine Deaminase, EC 4.3.1.19
   L-threonine -> 2-Oxobutanoate + Ammonium  (cytosol)

15. 3-Phospho-D-glycerateNAD+ 2-oxidoreductase, EC 1.1.1.95
   3-Phospho-D-glycerate + NAD+ <-> 3-phosphonatooxypyruvate(3-) + H+ + NADH  (cytosol)
   Genes: 1266070.3.1458.peg

16. Phosphoserine Transaminase, EC 2.6.1.52
   3-phosphonatooxypyruvate(3-) + L-glutamate -> 2-Oxoglutarate + O-Phospho-L-serine  (cytosol)
   Genes: 1266070.3.1460_2.peg

17. Phosphoserine Phosphatase (L-Serine), EC 3.1.3.3
   H2O + O-Phospho-L-serine -> phosphate + L-serine  (cytosol)
   Genes: 1266070.3.572_4.peg

Subsystem: Glycine, serine, alanine, and threonine metabolism